One subsystem of SRR9219865.asm1 (Gibbons-Lab/2021_microbiome_course_data), a genome-scale metabolic model of an organism or community that the file does not name: 14 reactions and 2 genes.
The model file names no subsystems; reactions are grouped by the subsystem or pathway that their identifiers have in BiGG, VMH, KEGG or MetaCyc, so a group may be only a fragment of its pathway.

1. 1 Pyrroline 2 carboxylate cyclation
   5-Amino-2-oxopentanoate <-> 1-Pyrroline-2-carboxylate + H2O + H+  (cytosol)
   Genes: none (spontaneous)

2. Aminopeptidase  Ala His
   L alaninylhistidine + H2O -> L-Alanine + L-Histidine  (cytosol)
   Genes: k141_1117_8 or k141_78_24

3. Aminopeptidase  Ala Leu
   L alaninylleucine + H2O -> L-Alanine + L-Leucine  (cytosol)
   Genes: k141_1117_8 or k141_78_24

4. Hydrolysis of Leucylleucine in the small intestine for cellular uptake, EC 3.4.13
   H2O + Leucylleucine <-> 2 L-Leucine  (cytosol)
   Genes: k141_1117_8 or k141_78_24

5. Aminopeptidase  Ala Thr
   L alaninylthreonine + H2O -> L-Alanine + L-Threonine  (cytosol)
   Genes: k141_1117_8 or k141_78_24

6. Aminopeptidase  Ala Trp
   L alaninyltryptophan + H2O -> L-Alanine + L-Tryptophan  (cytosol)
   Genes: k141_1117_8 or k141_78_24

7. Aminopeptidase  Gly Gln
   L glycinylglutamine + H2O -> L-Glutamine + Glycine  (cytosol)
   Genes: k141_1117_8 or k141_78_24

8. Aminopeptidase  Gly Glu
   L glycinylglutamate + H2O -> L-Glutamate + Glycine  (cytosol)
   Genes: k141_1117_8 or k141_78_24

9. Aminopeptidase  Gly Met
   L Glycinylmethionine + H2O -> Glycine + L-Methionine  (cytosol)
   Genes: k141_1117_8 or k141_78_24

10. Aminopeptidase  Gly Ser
   L glycinylserine + H2O -> Glycine + L-Serine  (cytosol)
   Genes: k141_1117_8 or k141_78_24

11. Aminopeptidase  His Gly
   H2O + L histidinylglycine -> Glycine + L-Histidine  (cytosol)
   Genes: k141_1117_8 or k141_78_24

12. Aminopeptidase  His His
   H2O + L histidinylhistidine -> 2 L-Histidine  (cytosol)
   Genes: k141_1117_8 or k141_78_24

13. Hydrolysis of glycylycine for uptake
   Glycylglycine + H2O -> 2 Glycine  (cytosol)
   Genes: k141_1117_8 or k141_78_24

14. Hydrolysis of glycylphenylalanine, EC 3.4.11.2
   Glycylphenylalanine + H2O -> Glycine + L-Phenylalanine  (cytosol)
   Genes: k141_1117_8 or k141_78_24

Genes: k141_1117_8, k141_78_24

Subsystem: Alternate Carbon and Nitrogen source, Dipeptide Metabolism